Pathway: O-Antigen nucleotide sugar biosynthesis - Campylobacter jejuni subsp. jejuni YH001
KEGG pathway cjy00541
Organism: Campylobacter jejuni subsp. jejuni YH001 (Prokaryotes > Bacteria > Campylobacterota > Campylobacter)
Genes are placed on KEGG's reference pathway by orthology. The organism may not use every step.
Class: Metabolism > Glycan biosynthesis and metabolism

CMP-Pse5Ac7Ac biosynthesis, UDP-GlcNAc => CMP-Pse5Ac7Ac (module M01007, complete in this genome):
1) UDP-N-acetyl-alpha-D-glucosamine => UDP-2-acetamido-2,6-dideoxy-beta-L-arabino-hexos-4-ulose. UDP-N-acetyl-alpha-D-glucosamine <=> UDP-2-acetamido-2,6-dideoxy-beta-L-arabino-hexos-4-ulose + H2O (R09697, EC 4.2.1.115). Catalysed by UDP-N-acetylglucosamine 4,6-dehydratase: pseB (QZ67_01428).
2) UDP-2-acetamido-2,6-dideoxy-beta-L-arabino-hexos-4-ulose => UDP-4-amino-4,6-dideoxy-N-acetyl-beta-L-altrosamine. UDP-4-amino-4,6-dideoxy-N-acetyl-beta-L-altrosamine + 2-Oxoglutarate <=> UDP-2-acetamido-2,6-dideoxy-beta-L-arabino-hexos-4-ulose + L-Glutamate (R09825, EC 2.6.1.92). Catalysed by UDP-4-amino-4,6-dideoxy-L-N-acetyl-beta-L-altrosamine transaminase: pseC (QZ67_01429).
3) UDP-4-amino-4,6-dideoxy-N-acetyl-beta-L-altrosamine => UDP-2,4-bis(acetamido)-2,4,6-trideoxy-beta-L-altropyranose. UDP-4-amino-4,6-dideoxy-N-acetyl-beta-L-altrosamine + Acetyl-CoA <=> UDP-2,4-bis(acetamido)-2,4,6-trideoxy-beta-L-altropyranose + CoA (R09842, EC 2.3.1.202). Catalysed by UDP-4-amino-4,6-dideoxy-N-acetyl-beta-L-altrosamine N-acetyltransferase: pseH (QZ67_01448).
4) UDP-2,4-bis(acetamido)-2,4,6-trideoxy-beta-L-altropyranose => 2,4-Bis(acetamido)-2,4,6-trideoxy-beta-L-altropyranose. UDP-2,4-bis(acetamido)-2,4,6-trideoxy-beta-L-altropyranose + H2O <=> 2,4-Bis(acetamido)-2,4,6-trideoxy-beta-L-altropyranose + UDP (R09834, EC 3.6.1.57). Catalysed by UDP-2,4-diacetamido-2,4,6-trideoxy-beta-L-altropyranose hydrolase: pseG (QZ67_01447).
5) 2,4-Bis(acetamido)-2,4,6-trideoxy-beta-L-altropyranose => Pseudaminic acid. 2,4-Bis(acetamido)-2,4,6-trideoxy-beta-L-altropyranose + Phosphoenolpyruvate + H2O <=> Pseudaminic acid + Orthophosphate (R09841, EC 2.5.1.97). Catalysed by pseudaminic acid synthase: pseI (QZ67_01452).
6) Pseudaminic acid => CMP-pseudaminic acid. Pseudaminic acid + CTP <=> CMP-pseudaminic acid + Diphosphate (R09843, EC 2.7.7.81). Catalysed by pseudaminic acid cytidylyltransferase: pseF (QZ67_01446).

ADP-LDmanHep biosynthesis, sedoheptulose-7P => ADP-LDmanHep (module M00064, complete in this genome):
1) Sedoheptulose 7-phosphate <=> D-glycero-beta-D-manno-Heptose 7-phosphate (R05645, EC 5.3.1.28). Catalysed by D-sedoheptulose 7-phosphate isomerase: gmhA (QZ67_01226), gmhA2 (QZ67_01563).
2) D-glycero-beta-D-manno-Heptose 7-phosphate => D-glycero-beta-D-manno-Heptose 1,7-bisphosphate. ATP + D-glycero-beta-D-manno-Heptose 7-phosphate <=> ADP + D-glycero-beta-D-manno-Heptose 1,7-bisphosphate (R05646, EC 2.7.1.167). Catalysed by D-beta-D-heptose 7-phosphate kinase / D-beta-D-heptose 1-phosphate adenosyltransferase: rfaE1 (QZ67_01227).
3) D-glycero-beta-D-manno-Heptose 1,7-bisphosphate => D-glycero-beta-D-manno-Heptose 1-phosphate. D-glycero-beta-D-manno-Heptose 1,7-bisphosphate + H2O <=> D-glycero-beta-D-manno-Heptose 1-phosphate + Orthophosphate (R05647, EC 3.1.3.82). Catalysed by D-glycero-D-manno-heptose 1,7-bisphosphate phosphatase: gmhB (QZ67_01229).
4) D-glycero-beta-D-manno-Heptose 1-phosphate => ADP-D-glycero-beta-D-manno-heptose. ATP + D-glycero-beta-D-manno-Heptose 1-phosphate <=> Diphosphate + ADP-D-glycero-beta-D-manno-heptose (R05644, EC 2.7.7.70). Catalysed by D-beta-D-heptose 7-phosphate kinase / D-beta-D-heptose 1-phosphate adenosyltransferase: rfaE1.
5) ADP-D-glycero-beta-D-manno-heptose <=> ADP-L-glycero-beta-D-manno-heptose (R05176, EC 5.1.3.20). Catalysed by ADP-L-glycero-D-manno-heptose 6-epimerase: rfaD (QZ67_01228).

CMP-KDO biosynthesis, ribulose-5P => CMP-KDO (module M00063, complete in this genome):
1) D-Ribulose 5-phosphate <=> D-Arabinose 5-phosphate. D-Arabinose 5-phosphate <=> D-Ribulose 5-phosphate (R01530, EC 5.3.1.13). Catalysed by arabinose-5-phosphate isomerase: kpsF (QZ67_01575).
2) D-Arabinose 5-phosphate => 3-Deoxy-D-manno-octulosonate 8-phosphate. 3-Deoxy-D-manno-octulosonate 8-phosphate + Orthophosphate <=> Phosphoenolpyruvate + D-Arabinose 5-phosphate + H2O (R03254, EC 2.5.1.55). Catalysed by 2-dehydro-3-deoxyphosphooctonate aldolase (KDO 8-P synthase): kdsA (QZ67_00386).
3) 3-Deoxy-D-manno-octulosonate 8-phosphate => 3-Deoxy-D-manno-octulosonate. 3-Deoxy-D-manno-octulosonate 8-phosphate + H2O <=> 3-Deoxy-D-manno-octulosonate + Orthophosphate (R03350, EC 3.1.3.45). Catalysed by 3-deoxy-D-manno-octulosonate 8-phosphate phosphatase (KDO 8-P phosphatase): QZ67_00663.
4) 3-Deoxy-D-manno-octulosonate => CMP-3-deoxy-D-manno-octulosonate. CTP + 3-Deoxy-D-manno-octulosonate <=> Diphosphate + CMP-3-deoxy-D-manno-octulosonate (R03351, EC 2.7.7.38). Catalysed by 3-deoxy-manno-octulosonate cytidylyltransferase (CMP-KDO synthetase): kdsB (QZ67_00881).

GDP-DDmanHep biosynthesis, sedoheptulose-7P => GDP-DDmanHep (module M01028, complete in this genome):
1) Sedoheptulose 7-phosphate <=> D-glycero-alpha-D-manno-Heptose 7-phosphate (R09769, EC 5.3.1.28). Catalysed by D-sedoheptulose 7-phosphate isomerase: gmhA, gmhA2.
2) D-glycero-alpha-D-manno-Heptose 7-phosphate => D-glycero-alpha-D-manno-Heptose 1,7-bisphosphate. D-glycero-alpha-D-manno-Heptose 7-phosphate + ATP <=> D-glycero-alpha-D-manno-Heptose 1,7-bisphosphate + ADP (R09770, EC 2.7.1.168). Catalysed by D-glycero-alpha-D-manno-heptose-7-phosphate kinase: hddA (QZ67_01564).
3) D-glycero-alpha-D-manno-Heptose 1,7-bisphosphate => D-glycero-alpha-D-manno-Heptose 1-phosphate. D-glycero-alpha-D-manno-Heptose 1,7-bisphosphate + H2O <=> D-glycero-alpha-D-manno-Heptose 1-phosphate + Orthophosphate (R09771, EC 3.1.3.83). Catalysed by D-glycero-D-manno-heptose 1,7-bisphosphate phosphatase: gmhB.
4) D-glycero-alpha-D-manno-Heptose 1-phosphate => GDP-D-glycero-alpha-D-manno-heptose. D-glycero-alpha-D-manno-Heptose 1-phosphate + GTP <=> GDP-D-glycero-alpha-D-manno-heptose + Diphosphate (R09772, EC 2.7.7.71). Catalysed by D-glycero-alpha-D-manno-heptose 1-phosphate guanylyltransferase: QZ67_01562.

UDP-BacNAc4NAc biosynthesis, UDP-GlcNAc => UDP-BacNAc4NAc (module M01010, complete in this genome):
1) UDP-N-acetyl-alpha-D-glucosamine => UDP-2-acetamido-4-dehydro-2,6-dideoxyglucose. UDP-N-acetyl-alpha-D-glucosamine <=> UDP-2-acetamido-4-dehydro-2,6-dideoxyglucose + H2O (R10266, EC 4.2.1.135). Catalysed by UDP-N-acetylglucosamine 4,6-dehydratase: pglF (QZ67_01197).
2) UDP-2-acetamido-4-dehydro-2,6-dideoxyglucose => UDP-2-acetamido-4-amino-2,4,6-trideoxy-alpha-D-glucose. UDP-2-acetamido-4-amino-2,4,6-trideoxy-alpha-D-glucose + 2-Oxoglutarate <=> UDP-2-acetamido-4-dehydro-2,6-dideoxyglucose + L-Glutamate (R04529, EC 2.6.1.34). Catalysed by UDP-N-acetylbacillosamine transaminase: pglE (QZ67_01198).
3) UDP-2-acetamido-4-amino-2,4,6-trideoxy-alpha-D-glucose => UDP-N,N'-diacetylbacillosamine. UDP-2-acetamido-4-amino-2,4,6-trideoxy-alpha-D-glucose + Acetyl-CoA <=> UDP-N,N'-diacetylbacillosamine + CoA (R10099, EC 2.3.1.203). Catalysed by UDP-N-acetylbacillosamine N-acetyltransferase: pglD (QZ67_01200).

CMP-Leg5Ac7Ac biosynthesis, UDP-BacNAc4NAc => CMP-Leg5Ac7Ac (module M01011, complete in this genome):
1) UDP-N,N'-diacetylbacillosamine => 2,4-Diacetamido-2,4,6-trideoxy-D-mannopyranose. UDP-N,N'-diacetylbacillosamine + H2O <=> UDP + 2,4-Diacetamido-2,4,6-trideoxy-D-mannopyranose (R10187, EC 3.2.1.184). Catalysed by GDP/UDP-N,N'-diacetylbacillosamine 2-epimerase (hydrolysing): legG (QZ67_01464).
2) 2,4-Diacetamido-2,4,6-trideoxy-D-mannopyranose => N,N'-Diacetyllegionaminate. 2,4-Diacetamido-2,4,6-trideoxy-D-mannopyranose + Phosphoenolpyruvate + H2O <=> N,N'-Diacetyllegionaminate + Orthophosphate (R10304, EC 2.5.1.101). Catalysed by N,N'-diacetyllegionaminate synthase: legI (QZ67_01463).
3) N,N'-Diacetyllegionaminate => CMP-N,N'-diacetyllegionaminate. CTP + N,N'-Diacetyllegionaminate <=> CMP-N,N'-diacetyllegionaminate + Diphosphate (R10182, EC 2.7.7.82). Catalysed by CMP-N,N'-diacetyllegionaminic acid synthase: legF (QZ67_01467).

CMP-Neu5Ac biosynthesis, bacteria, UDP-GlcNAc => CMP-Neu5Ac (module M00922, partly present):
1) UDP-N-acetyl-alpha-D-glucosamine => N-Acetyl-D-mannosamine. UDP-N-acetyl-alpha-D-glucosamine + H2O <=> N-Acetyl-D-mannosamine + UDP (R00414, EC 3.2.1.183). Catalysed by UDP-N-acetylglucosamine 2-epimerase (hydrolysing): neuC (QZ67_01220).
2) N-Acetyl-D-mannosamine => N-Acetylneuraminate. N-Acetylneuraminate + Orthophosphate <=> N-Acetyl-D-mannosamine + Phosphoenolpyruvate + H2O (R01804, EC 2.5.1.56). Catalysed by N-acetylneuraminate synthase: neuB (QZ67_01219).
3) N-Acetylneuraminate <=> CMP-N-acetylneuraminate. Reaction R01117. No gene is listed for this step.

Further reactions:
N-Acetyl-D-mannosamine 6-phosphate <=> N-Acetylneuraminate 9-phosphate. N-Acetylneuraminate 9-phosphate + Orthophosphate <=> N-Acetyl-D-mannosamine 6-phosphate + Phosphoenolpyruvate + H2O (R04435, EC 2.5.1.56). Catalysed by N-acetylneuraminate synthase: neuB.
UDP-2-acetamido-2-deoxy-alpha-D-ribo-hex-3-uluronate => UDP-2-acetamido-3-amino-2,3-dideoxy-alpha-D-glucuronate. UDP-2-acetamido-2-deoxy-alpha-D-ribo-hex-3-uluronate + L-Glutamate <=> UDP-2-acetamido-3-amino-2,3-dideoxy-alpha-D-glucuronate + 2-Oxoglutarate (R10141, EC 2.6.1.98). Catalysed by UDP-2-acetamido-2-deoxy-ribo-hexuluronate aminotransferase: QZ67_00515.
dTDP-4-oxo-6-deoxy-D-glucose <=> dTDP-4-dehydro-beta-L-rhamnose (R06514, EC 5.1.3.13). Catalysed by dTDP-4-dehydrorhamnose 3,5-epimerase: QZ67_01569.
GDP-4-dehydro-6-deoxy-D-mannose => GDP-L-fucose. GDP-L-fucose + NADP+ <=> GDP-4-dehydro-6-deoxy-D-mannose + NADPH + H+ (R05692, EC 1.1.1.271). Catalysed by GDP-L-fucose synthase: QZ67_01568.
D-Glucose 1-phosphate <=> UDP-glucose. UTP + D-Glucose 1-phosphate <=> Diphosphate + UDP-glucose (R00289, EC 2.7.7.9). Catalysed by UTP--glucose-1-phosphate uridylyltransferase: galU (QZ67_01662).
N-Acetyl-alpha-D-glucosamine 1-phosphate => UDP-N-acetyl-alpha-D-glucosamine. UTP + N-Acetyl-alpha-D-glucosamine 1-phosphate <=> Diphosphate + UDP-N-acetyl-alpha-D-glucosamine (R00416, EC 2.7.7.23). Catalysed by bifunctional UDP-N-acetylglucosamine pyrophosphorylase / glucosamine-1-phosphate N-acetyltransferase: glmU (QZ67_00887).

Modules complete in this genome:
CMP-KDO biosynthesis, ribulose-5P => CMP-KDO (M00063)
ADP-LDmanHep biosynthesis, sedoheptulose-7P => ADP-LDmanHep (M00064)
GDP-DDmanHep biosynthesis, sedoheptulose-7P => GDP-DDmanHep (M01028)
CMP-Pse5Ac7Ac biosynthesis, UDP-GlcNAc => CMP-Pse5Ac7Ac (M01007)
UDP-BacNAc4NAc biosynthesis, UDP-GlcNAc => UDP-BacNAc4NAc (M01010)
CMP-Leg5Ac7Ac biosynthesis, UDP-BacNAc4NAc => CMP-Leg5Ac7Ac (M01011)
